Propanoate metabolism - Enterococcus faecalis Symbioflor 1
KEGG pathway efs00640
Organism: Enterococcus faecalis Symbioflor 1 (Prokaryotes > Bacteria > Bacilli > Enterococcus)
The steps and any description are KEGG's general ones. This genome's genes are matched to them by orthology.
Class: Metabolism > Carbohydrate metabolism

Reactions
  Propanoyl phosphate <=> Propanoyl-CoA. Propanoyl-CoA + Orthophosphate <=> Propanoyl phosphate + CoA (R00921, EC 2.3.1.8). Catalysed by phosphate acetyltransferase: pta (EFS1_0774).
  2-Oxobutanoate <=> Propanoyl-CoA. 2-Oxobutanoate + CoA <=> Propanoyl-CoA + Formate (R06987, EC 2.3.1.54). Catalysed by formate C-acetyltransferase: pflB (EFS1_1373).
  Thiamin diphosphate + 2-Oxobutanoate => 2-(alpha-Hydroxypropyl)thiamine diphosphate. 2-Oxobutanoate + Thiamin diphosphate <=> 2-(alpha-Hydroxypropyl)thiamine diphosphate + CO2 (R10996, EC 1.2.4.4). Catalysed by 2-oxoisovalerate dehydrogenase E1 component subunit alpha: bkdA (EFS1_1416); 2-oxoisovalerate dehydrogenase E1 component subunit beta: bkdB (EFS1_1415).
  2-(alpha-Hydroxypropyl)thiamine diphosphate + Enzyme N6-(lipoyl)lysine <=> Enzyme N6-(S-propyldihydrolipoyl)lysine + Thiamin diphosphate (R10997, EC 1.2.4.4). Catalysed by 2-oxoisovalerate dehydrogenase E1 component subunit alpha: bkdA; 2-oxoisovalerate dehydrogenase E1 component subunit beta: bkdB.
  Enzyme N6-(S-propyldihydrolipoyl)lysine => Enzyme N6-(dihydrolipoyl)lysine + Propanoyl-CoA. Propanoyl-CoA + Enzyme N6-(dihydrolipoyl)lysine <=> CoA + Enzyme N6-(S-propyldihydrolipoyl)lysine (R10998, EC 2.3.1.168). Catalysed by 2-oxoisovalerate dehydrogenase E2 component (dihydrolipoyl transacylase): bkdC (EFS1_1414).
  Enzyme N6-(dihydrolipoyl)lysine => Enzyme N6-(lipoyl)lysine. Enzyme N6-(dihydrolipoyl)lysine + NAD+ <=> Enzyme N6-(lipoyl)lysine + NADH + H+ (R07618, EC 1.8.1.4). Catalysed by dihydrolipoyl dehydrogenase: pdhD (EFS1_1175), bkdD (EFS1_1417).
  Propanoate <=> Propanoyl phosphate. ATP + Propanoate <=> ADP + Propanoyl phosphate (R01353, EC 2.7.2.1). Catalysed by acetate kinase: ackA (EFS1_1705).
  Propenoyl-CoA => Propanoyl-CoA. Propanoyl-CoA + NADP+ <=> Propenoyl-CoA + NADPH + H+ (R00919, EC 1.3.1.-). Catalysed by acrylyl-CoA reductase (NADPH): EFS1_2125.
  Acetyl-CoA => Malonyl-CoA. ATP + Acetyl-CoA + HCO3- <=> ADP + Orthophosphate + Malonyl-CoA (R00742, EC 6.4.1.2). Catalysed by acetyl-CoA carboxylase, biotin carboxylase subunit: accC (EFS1_2286); acetyl-CoA carboxylase carboxyl transferase subunit alpha: accA (EFS1_2284); acetyl-CoA carboxylase carboxyl transferase subunit beta: accD (EFS1_2285); acetyl-CoA carboxylase biotin carboxyl carrier protein: accB (EFS1_2288).
  2-Hydroxybutanoic acid <=> 2-Oxobutanoate. 2-Hydroxybutanoic acid + NAD+ <=> 2-Oxobutanoate + NADH + H+ (R01000, EC 1.1.1.27). Catalysed by L-lactate dehydrogenase: ldh-1 (EFS1_0195), ldh-2 (EFS1_0488).
  Glycerone phosphate => Methylglyoxal. Glycerone phosphate <=> Methylglyoxal + Orthophosphate (R01016, EC 4.2.3.3). Catalysed by methylglyoxal synthase: mgsA (EFS1_0764).
  Hydroxyacetone => Propane-1,2-diol. Propane-1,2-diol + NAD+ <=> Hydroxyacetone + NADH + H+ (R10717, EC 1.1.1.6). Catalysed by glycerol dehydrogenase: gldA (EFS1_1178).
  (S)-Lactaldehyde <=> Methylglyoxal. (S)-Lactaldehyde + NADP+ <=> Methylglyoxal + NADPH + H+ (R02260, EC 1.1.1.283). Catalysed by methylglyoxal/glyoxal reductase: EFS1_0478, EFS1_0965.
  (S)-Lactaldehyde <=> Methylglyoxal. (S)-Lactaldehyde + NAD+ <=> Methylglyoxal + NADH + H+ (R10715, EC 1.1.1.6). Catalysed by glycerol dehydrogenase: gldA.
